filtered-Reactions.tbl (DriesClose/Validation-PaRMMoSaHN): phosphopantothenate biosynthesis II
Organism: an organism or community that the file does not name
3 reactions and 1 gene.

1. ATP:pantothenate 4'-phosphotransferase (rxn02128_c0), EC 2.7.1.33
   ATP + Pantetheine => H+ + ADP + Phosphopantetheine  (cytosol)
   Genes: OCPOBL_20450

2. ATP:pantothenate 4'-phosphotransferase (rxn03047_c0), EC 2.7.1.33
   ATP + N-Pantothenoylcysteine => H+ + ADP + (R)-4'-Phosphopantothenoyl-L-cysteine  (cytosol)
   Genes: OCPOBL_20450

3. ATP:pantothenate 4'-phosphotransferase (rxn12510_c0), EC 2.7.1.33
   ATP + PAN => H+ + ADP + 4-phosphopantothenate  (cytosol)
   Genes: OCPOBL_20450